Carnobacterium_maltaromaticum_S41_bc36__testmultiplegenomes.RAST.fbamodel (TheMEMOLab/SalmonMicrobialGenomeAtlas_SMGA): Glycerolipid metabolism
Organism: Carnobacterium maltaromaticum
3 reactions and 11 genes.
The model file names no subsystems; reactions are grouped by the subsystem or pathway that their identifiers have in BiGG, VMH, KEGG or MetaCyc, so a group may be only a fragment of its pathway.

- NAD + Glycerol <=> NADH + H+ + Glycerone in the cytosol_0. glycerol NAD plus 2 oxidoreductase (EC 1.1.1.6), encoded by Carnobacterium_maltaromaticum_S41_bc36__testmultiplegenomes.RAST.CDS.348 or Carnobacterium_maltaromaticum_S41_bc36__testmultiplegenomes.RAST.CDS.4176.
- ATP + Glycerol => ADP + H+ + Glycerol-3-phosphate in the cytosol_0. ATP:glycerol 3-phosphotransferase (EC 2.7.1.30), encoded by Carnobacterium_maltaromaticum_S41_bc36__testmultiplegenomes.RAST.CDS.1229 or Carnobacterium_maltaromaticum_S41_bc36__testmultiplegenomes.RAST.CDS.70 or Carnobacterium_maltaromaticum_S41_bc36__testmultiplegenomes.RAST.CDS.1230.
- NAD + Glycerol <=> NADH + H+ + D-Glyceraldehyde in the cytosol_0. Glycerol:NAD+ oxidoreductase (EC 1.1.1.-, 1.1.1.1, 1.1.1.21), encoded by Carnobacterium_maltaromaticum_S41_bc36__testmultiplegenomes.RAST.CDS.1723 or Carnobacterium_maltaromaticum_S41_bc36__testmultiplegenomes.RAST.CDS.2371 or Carnobacterium_maltaromaticum_S41_bc36__testmultiplegenomes.RAST.CDS.2372 or Carnobacterium_maltaromaticum_S41_bc36__testmultiplegenomes.RAST.CDS.512 or Carnobacterium_maltaromaticum_S41_bc36__testmultiplegenomes.RAST.CDS.611 or Carnobacterium_maltaromaticum_S41_bc36__testmultiplegenomes.RAST.CDS.161.